Pentose and glucuronate interconversions in Roseburia inulinivorans DSM 16841
Subsystem of AGORA 1.03 Roseburia inulinivorans DSM 16841, a genome-scale metabolic model of Roseburia inulinivorans DSM 16841. It holds 11 reactions and 15 genes.

reaction | equation | compartment | EC | gene rule | PMID
ALTRH: altronate hydrolase | D-Altronate -> 2-Dehydro-3-deoxy-D-gluconate + Water | cytosol | 4.2.1.7 | 622312.4.peg.3184 | -
DDGLK: 2-dehydro-3-deoxygluconokinase | 2-Dehydro-3-deoxy-D-gluconate + ATP -> 2-Dehydro-3-deoxy-D-gluconate 6-phosphate + ADP + proton | cytosol | 2.7.1.178, 2.7.1.45 | 622312.4.peg.3984 or 622312.4.peg.3985 | -
ARAI: L-arabinose isomerase | L-arabinose <-> L-Ribulose | cytosol | 5.3.1.4, 5.3.1.5 | 622312.4.peg.516 | -
GUI1: glucuronate isomerase (D-glucuronate) | D-glucuronate <-> D-Fructuronate | cytosol | 5.3.1.12 | 622312.4.peg.1710 or (622312.4.peg.669 and 622312.4.peg.670) | -
MANAO: Mannonate oxidoreductase | D-Mannonate + Nicotinamide adenine dinucleotide <-> D-Fructuronate + proton + Nicotinamide adenine dinucleotide - reduced | cytosol | 1.1.1.57 | 622312.4.peg.2684 | -
GUI2: glucuronate isomerase (D-galacturonate) | D-Galacturonate <-> D-Tagaturonate | cytosol | 5.3.1.12 | 622312.4.peg.1710 or (622312.4.peg.669 and 622312.4.peg.670) | -
TAGURr: tagaturonate reductase | D-Altronate + Nicotinamide adenine dinucleotide <-> proton + Nicotinamide adenine dinucleotide - reduced + D-Tagaturonate | cytosol | 1.1.1.58 | 622312.4.peg.3185 | -
MNNH: D-mannonate hydrolyase | D-Mannonate -> 2-Dehydro-3-deoxy-D-gluconate + Water | cytosol | 4.2.1.8 | 622312.4.peg.2685 | -
RB5PE: L-ribulose-5-phosphate 3-epimerase | L-Ribulose 5-phosphate <-> L-Xylulose 5-phosphate | cytosol | - | 622312.4.peg.3124 | -
RBP4E: L-ribulose-phosphate 4-epimerase | L-Ribulose 5-phosphate <-> D-xylulose 5-phosphate(2-) | cytosol | 5.1.3.4 | 622312.4.peg.179 or 622312.4.peg.515 | -
RMK2: Rhamnulokinase | ATP + L-xylulose <-> ADP + proton + L-Xylulose 1-phosphate | cytosol | - | 622312.4.peg.1524 and 622312.4.peg.1525 | -